One subsystem of 675806.3 (emmamglass/ProbioticsAndWomensHealth), a genome-scale metabolic model of Vibrio mimicus MB451: 18 reactions and 26 genes.
The model file names no subsystems; reactions are grouped by the subsystem or pathway that their identifiers have in BiGG, VMH, KEGG or MetaCyc, so a group may be only a fragment of its pathway.
Gene identifiers with a prefix, such as vmi:AL543_09430, appear to be sequence matches in KEGG and can belong to other species.

1. 3-Hydroxyadipyl-Coa Dehydrogenase, EC 1.1.1.157, 1.1.1.35
   (3S)-3-Hydroxyadipyl-CoA + NAD <-> 3-Oxoadipyl-CoA + NADH + H+  (cytosol)
   Genes: vmi:AL543_09430 or vmi:AL543_14355

2. Succinyl-CoA:acetyl-CoA C-acyltransferase, EC 2.3.1.-, 2.3.1.16, 2.3.1.174
   Acetyl-CoA + Succinyl-CoA <-> 3-Oxoadipyl-CoA + CoA  (cytosol)
   Genes: vmi:AL543_14350 or vmi:AL543_09435

3. 2,3-Dehydroadipyl-Coa Hydratase, EC 4.2.1.17
   (3S)-3-Hydroxyadipyl-CoA <-> 5-Carboxy-2-pentenoyl-CoA + H2O  (cytosol)
   Genes: vmi:AL543_09430 or vmi:AL543_14355 or dex:HWD60_13890

4. 3-oxo-5,6-dehydrosuberyl-CoA thiolase, EC 2.3.1.16
   (5Z)-7-carboxy-3-oxohept-5-enoyl-CoA + CoA <-> Acetyl-CoA + 5-Carboxy-2-pentenoyl-CoA  (cytosol)
   Genes: aalg:AREALGSMS7_02917

5. Acetaldehyde Dehydrogenase (Acetylating), EC 1.2.1.10
   NAD + CoA + Acetaldehyde <-> NADH + Acetyl-CoA + H+  (cytosol)
   Genes: vmi:AL543_19445

6. Aminephen-Rxn.P, EC 1.4.3.21, 1.4.3.4, 1.4.3.6
   Phenethylamine + H2O + O2 -> alpha-Tolualdehyde + NH3 + H2O2  (cytosol)
   Genes: exm:U719_08310

7. 2-(1,2-Epoxy-1,2-Dihydrophenyl)Acetyl-Coa Isomerase, EC 5.3.3.18
   2-Oxepin-2(3H)-ylideneacetyl-CoA -> 2-(1,2-Epoxy-1,2-dihydrophenyl)acetyl-CoA  (cytosol)
   Genes: aalg:AREALGSMS7_02917

8. Phenylalanine Transaminase, EC 2.6.1.1, 2.6.1.5, 2.6.1.57
   Phenylpyruvate + L-Glutamate <-> L-Phenylalanine + 2-Oxoglutarate  (cytosol)
   Genes: vmi:AL543_04725 or vmi:AL543_15815 or vcl:VCLMA_A0988

9. L-Phenylalanine,Tetrahydrobiopterin:Oxygen Oxidoreductase (4-Hydroxylating), EC 1.14.16.1
   Tetrahydrobiopterin + O2 + L-Phenylalanine -> H2O + L-Tyrosine + Dihydrobiopterin  (cytosol)
   Genes: vmi:AL543_05885

10. L-Phenylalanine:Oxygen Oxidoreductase (Decarboxylating), EC 1.11.1.21, 1.11.1.7, 1.13.12.9
   O2 + L-Phenylalanine -> H2O + CO2 + 2-Phenylacetamide  (cytosol)
   Genes: vmi:AL543_17070

11. 2-phenylacetamide amidohydrolase, EC 3.5.1.4
   2-Phenylacetamide + H2O + H+ <-> NH3 + PACT  (cytosol)
   Genes: lagg:B0E33_10030 or vei:Veis_0353

12. Phenylacetate-Coa Ligase, EC 6.2.1.30
   PACT + ATP + CoA -> Phenylacetyl-CoA + PPi + AMP + 2 H+  (cytosol)
   Genes: vmi:AL543_13770 or dalk:DSCA_28400 or dba:Dbac_1405 or dwd:DSCW_47150

13. phenylacetyl-CoA:quinone oxidoreductase, EC 1.17.5.1
   2 Chinone + H2O + Phenylacetyl-CoA <-> Phenylglyoxylyl-CoA + 2 Quinol  (cytosol)
   Genes: tcl:Tchl_0105 or acom:CEW83_03760 or tmz:Tmz1t_0200

14. phenylglyoxylyl-CoA hydrolase, EC 3.1.2.25
   H2O + Phenylglyoxylyl-CoA -> Benzoylformate + CoA + H+  (cytosol)
   Genes: tcl:Tchl_0105 or acom:CEW83_03760 or tmz:Tmz1t_0200

15. Phenylacetyl-Coa:Oxygen Oxidoreductase (1,2-Epoxidizing), EC 1.14.13.149
   NADPH + O2 + H+ + Phenylacetyl-CoA -> H2O + NADP + 2-(1,2-Epoxy-1,2-dihydrophenyl)acetyl-CoA  (cytosol)
   Genes: fbt:D770_21515

16. Phenylpropanoate:NAD+ delta2-oxidoreductase, EC 1.3.1.31
   (E)-Cinnamate + NADH + H+ <-> Phenylpropanoate + NAD  (cytosol)
   Genes: cdrk:B9W14_03570

17. Caffeoyl-CoA O-methyltransferase, EC 2.1.1.104
   Caffeoyl-CoA + S-Adenosyl-L-methionine <-> Feruloyl-CoA + S-Adenosyl-homocysteine + H+  (cytosol)
   Genes: mbak:MSBR3_0820

18. Phenylpyruvate Dioxygenase, EC 1.13.11.27
   O2 + Phenylpyruvate -> 2-Hydroxyphenylacetate + CO2  (cytosol)
   Genes: vmi:AL543_16075

Subsystem: Phenylalanine metabolism